Phenylpropanoid biosynthesis in an organism or community that the file does not name
Subsystem of iEde2091 (ssbio/E_dermatitidis_model), a genome-scale metabolic model of an organism or community that the file does not name. It holds 15 reactions.
The model file names no subsystems; reactions are grouped by the subsystem or pathway that their identifiers have in BiGG, VMH, KEGG or MetaCyc, so a group may be only a fragment of its pathway.

1. 3,4-Dihydroxy-trans-cinnamate:CoA ligase (AMP-forming)
   ATP + CoA + Caffeate ⇌ PPi + AMP + Caffeoyl-CoA  (cytosol)

2. Ferulate:CoA ligase (AMP-forming)
   ATP + CoA + Ferulate ⇌ PPi + AMP + Feruloyl-CoA  (cytosol)

3. Sinapate:CoA ligase (AMP-forming)
   ATP + CoA + Sinapate ⇌ PPi + AMP + Sinapoyl-CoA  (cytosol)

4. trans-Cinnamate:CoA ligase (AMP-forming)
   ATP + CoA + (E)-Cinnamate ⇌ PPi + AMP + Cinnamoyl-CoA  (cytosol)

5. coniferyl alcohol:NADP+ oxidoreductase
   NADP + Coniferol ⇌ H+ + NADPH + Ferulaldehyde  (cytosol)

6. Donor:hydrogen-peroxide oxidoreductase
   Coniferol ⇌ Guaiacyl lignin  (cytosol)

7. Sinapyl alcohol:NADP+ oxidoreductase
   NADP + Sinapyl alcohol ⇌ H+ + NADPH + Sinapaldehyde  (cytosol)

8. Donor:hydrogen-peroxide oxidoreductase
   Sinapyl alcohol ⇌ Syringyl lignin  (cytosol)

9. beta-D-Glucosyl-2-coumarinate glucohydrolase
   H2O + beta-D-Glucosyl-2-coumarinate ⇌ D-Glucose + 2-Coumarinate  (cytosol)

10. cinnamyl-alcohol:NADP+ oxidoreductase
   H+ + NADPH + 5-Hydroxyconiferaldehyde ⇌ NADP + 5-Hydroxyconiferyl alcohol  (cytosol)

11. donor:hydrogen-peroxide oxidoreductase
   5-Hydroxyconiferyl alcohol ⇌ 5-Hydroxy-guaiacyl lignin  (cytosol)

12. cinnamyl-alcohol:NADP+ oxidoreductase
   H+ + NADPH + Caffeyl aldehyde ⇌ NADP + Caffeyl alcohol  (cytosol)

13. 4-coumarate:CoA ligase (AMP-forming)
   ATP + CoA + 5-Hydroxyferulate ⇌ PPi + AMP + 5-Hydroxyferuloyl-CoA  (cytosol)

14. 4-Coumaryl alcohol:NADP+ oxidoreductase
   H+ + NADPH + p-Coumaraldehyde ⇌ NADP + p-Coumaryl alcohol  (cytosol)

15. Donor:hydrogen-peroxide oxidoreductase
   p-Coumaryl alcohol ⇌ p-Hydroxyphenyl lignin  (cytosol)